Pathway: Biosynthesis of nucleotide sugars - Moritella marina
KEGG pathway mmaa01250
Organism: Moritella marina (Prokaryotes > Bacteria > other Gammaproteobacteria > Moritella)
The steps and any description are KEGG's general ones. This genome's genes are matched to them by orthology.
Only part of this genome's gene assignments is listed here.
Class: Pathway map

UDP-MurNAc biosynthesis, Fru-6P => UDP-MurNAc (module M00995, complete in this genome)
Step 1: D-Fructose 6-phosphate => D-Glucosamine 6-phosphate. L-Glutamine + D-Fructose 6-phosphate <=> L-Glutamate + D-Glucosamine 6-phosphate (R00768, EC 2.6.1.16). Catalysed by glutamine---fructose-6-phosphate transaminase (isomerizing): glmS (FR932_02635).
Step 2: D-Glucosamine 6-phosphate => alpha-D-Glucosamine 1-phosphate. alpha-D-Glucosamine 1-phosphate <=> D-Glucosamine 6-phosphate (R02060, EC 5.4.2.10). Catalysed by phosphoglucosamine mutase: glmM (FR932_00420).
Step 3: alpha-D-Glucosamine 1-phosphate => N-Acetyl-alpha-D-glucosamine 1-phosphate. Acetyl-CoA + alpha-D-Glucosamine 1-phosphate <=> CoA + N-Acetyl-alpha-D-glucosamine 1-phosphate (R05332, EC 2.3.1.157). Catalysed by bifunctional UDP-N-acetylglucosamine pyrophosphorylase / glucosamine-1-phosphate N-acetyltransferase: glmU (FR932_17750).
Step 4: N-Acetyl-alpha-D-glucosamine 1-phosphate => UDP-N-acetyl-alpha-D-glucosamine. UTP + N-Acetyl-alpha-D-glucosamine 1-phosphate <=> Diphosphate + UDP-N-acetyl-alpha-D-glucosamine (R00416, EC 2.7.7.23). Catalysed by bifunctional UDP-N-acetylglucosamine pyrophosphorylase / glucosamine-1-phosphate N-acetyltransferase: glmU.
Step 5: UDP-N-acetyl-alpha-D-glucosamine => UDP-N-acetyl-3-(1-carboxyvinyl)-D-glucosamine. Phosphoenolpyruvate + UDP-N-acetyl-alpha-D-glucosamine <=> UDP-N-acetyl-3-(1-carboxyvinyl)-D-glucosamine + Orthophosphate (R00660, EC 2.5.1.7). Catalysed by UDP-N-acetylglucosamine 1-carboxyvinyltransferase: murA (FR932_19075).
Step 6: UDP-N-acetyl-3-(1-carboxyvinyl)-D-glucosamine => UDP-N-acetylmuramate. UDP-N-acetylmuramate + NAD+ <=> UDP-N-acetyl-3-(1-carboxyvinyl)-D-glucosamine + NADH + H+ (R03191, EC 1.3.1.98). Catalysed by UDP-N-acetylmuramate dehydrogenase: murB (FR932_16615). Alternatively: UDP-N-acetylmuramate + NADP+ <=> UDP-N-acetyl-3-(1-carboxyvinyl)-D-glucosamine + NADPH + H+ (R03192, EC 1.3.1.98). Catalysed by UDP-N-acetylmuramate dehydrogenase: murB.

CMP-KDO biosynthesis, ribulose-5P => CMP-KDO (module M00063, complete in this genome)
Step 1: D-Ribulose 5-phosphate => D-Arabinose 5-phosphate. D-Arabinose 5-phosphate <=> D-Ribulose 5-phosphate (R01530, EC 5.3.1.13). Catalysed by arabinose-5-phosphate isomerase: FR932_19060.
Step 2: D-Arabinose 5-phosphate => 3-Deoxy-D-manno-octulosonate 8-phosphate. 3-Deoxy-D-manno-octulosonate 8-phosphate + Orthophosphate <=> Phosphoenolpyruvate + D-Arabinose 5-phosphate + H2O (R03254, EC 2.5.1.55). Catalysed by 2-dehydro-3-deoxyphosphooctonate aldolase (KDO 8-P synthase): kdsA (FR932_20665).
Step 3: 3-Deoxy-D-manno-octulosonate 8-phosphate => 3-Deoxy-D-manno-octulosonate. 3-Deoxy-D-manno-octulosonate 8-phosphate + H2O <=> 3-Deoxy-D-manno-octulosonate + Orthophosphate (R03350, EC 3.1.3.45). Catalysed by 3-deoxy-D-manno-octulosonate 8-phosphate phosphatase (KDO 8-P phosphatase): kdsC (FR932_19055).
Step 4: 3-Deoxy-D-manno-octulosonate => CMP-3-deoxy-D-manno-octulosonate. CTP + 3-Deoxy-D-manno-octulosonate <=> Diphosphate + CMP-3-deoxy-D-manno-octulosonate (R03351, EC 2.7.7.38). Catalysed by 3-deoxy-manno-octulosonate cytidylyltransferase (CMP-KDO synthetase): kdsB (FR932_07720).

dTDP-L-Rha biosynthesis, Glc-1P => dTDP-L-Rha (module M00793, complete in this genome)
Step 1: D-Glucose 1-phosphate => dTDP-glucose. dTTP + D-Glucose 1-phosphate <=> Diphosphate + dTDP-glucose (R02328, EC 2.7.7.24). Catalysed by glucose-1-phosphate thymidylyltransferase: rfbA (FR932_09085).
Step 2: dTDP-glucose => dTDP-4-oxo-6-deoxy-D-glucose. dTDP-glucose <=> dTDP-4-oxo-6-deoxy-D-glucose + H2O (R06513, EC 4.2.1.46). Catalysed by dTDP-glucose 4,6-dehydratase: rfbB (FR932_09090).
Step 3: dTDP-4-oxo-6-deoxy-D-glucose <=> dTDP-4-dehydro-beta-L-rhamnose (R06514, EC 5.1.3.13). Catalysed by dTDP-4-dehydrorhamnose 3,5-epimerase: rfbC (FR932_09080).
Step 4: dTDP-4-dehydro-beta-L-rhamnose => dTDP-L-rhamnose. dTDP-L-rhamnose + NADP+ <=> dTDP-4-dehydro-beta-L-rhamnose + NADPH + H+ (R02777, EC 1.1.1.133). Catalysed by dTDP-4-dehydrorhamnose reductase: rfbD (FR932_09075).

UDP-Gal biosynthesis, Gal => UDP-Gal (module M00554, complete in this genome)
Step 1: alpha-D-Galactose => alpha-D-Galactose 1-phosphate. ATP + alpha-D-Galactose <=> ADP + alpha-D-Galactose 1-phosphate (R01092, EC 2.7.1.6). Catalysed by galactokinase: galK (FR932_12565).
Step 2: alpha-D-Galactose 1-phosphate => UDP-alpha-D-galactose. UDP-glucose + alpha-D-Galactose 1-phosphate <=> D-Glucose 1-phosphate + UDP-alpha-D-galactose (R00955, EC 2.7.7.12). Catalysed by UDPglucose--hexose-1-phosphate uridylyltransferase: FR932_12570.

UDP-GlcA/GalA biosynthesis, UDP-Glc => UDP-GlcA => UDP-GalA (module M00999, complete in this genome)
Step 1: UDP-glucose => UDP-glucuronate. UDP-glucose + H2O + 2 NAD+ <=> UDP-glucuronate + 2 NADH + 2 H+ (R00286, EC 1.1.1.22). Catalysed by UDPglucose 6-dehydrogenase: FR932_21205, FR932_21330.
Step 2: UDP-glucuronate <=> UDP-D-galacturonate (R01385, EC 5.1.3.6). Catalysed by UDP-glucuronate 4-epimerase: FR932_21210, FR932_21335.

ADP-LDmanHep biosynthesis, sedoheptulose-7P => ADP-LDmanHep (module M00064, partly present)
Step 1: Sedoheptulose 7-phosphate <=> D-glycero-beta-D-manno-Heptose 7-phosphate (R05645, EC 5.3.1.28). Catalysed by D-sedoheptulose 7-phosphate isomerase: lpcA (FR932_14105).
Step 2: D-glycero-beta-D-manno-Heptose 7-phosphate => D-glycero-beta-D-manno-Heptose 1,7-bisphosphate. ATP + D-glycero-beta-D-manno-Heptose 7-phosphate <=> ADP + D-glycero-beta-D-manno-Heptose 1,7-bisphosphate (R05646, EC 2.7.1.167). Catalysed by D-beta-D-heptose 7-phosphate kinase / D-beta-D-heptose 1-phosphate adenosyltransferase: hldE (FR932_16920).
Step 3: D-glycero-beta-D-manno-Heptose 1,7-bisphosphate => D-glycero-beta-D-manno-Heptose 1-phosphate. D-glycero-beta-D-manno-Heptose 1,7-bisphosphate + H2O <=> D-glycero-beta-D-manno-Heptose 1-phosphate + Orthophosphate (R05647, EC 3.1.3.82). Catalysed by D-glycero-D-manno-heptose 1,7-bisphosphate phosphatase: gmhB (FR932_14480).
Step 4: D-glycero-beta-D-manno-Heptose 1-phosphate => ADP-D-glycero-beta-D-manno-heptose. ATP + D-glycero-beta-D-manno-Heptose 1-phosphate <=> Diphosphate + ADP-D-glycero-beta-D-manno-heptose (R05644, EC 2.7.7.70). Catalysed by D-beta-D-heptose 7-phosphate kinase / D-beta-D-heptose 1-phosphate adenosyltransferase: hldE.
Step 5: ADP-D-glycero-beta-D-manno-heptose => ADP-L-glycero-beta-D-manno-heptose. Reaction R05176.

CMP-Pse5Ac7Ac biosynthesis, UDP-GlcNAc => CMP-Pse5Ac7Ac (module M01007, partly present)
Step 1: UDP-N-acetyl-alpha-D-glucosamine => UDP-2-acetamido-2,6-dideoxy-beta-L-arabino-hexos-4-ulose. UDP-N-acetyl-alpha-D-glucosamine <=> UDP-2-acetamido-2,6-dideoxy-beta-L-arabino-hexos-4-ulose + H2O (R09697, EC 4.2.1.115). Catalysed by UDP-N-acetylglucosamine 4,6-dehydratase: pseB (FR932_21305).
Step 2: UDP-2-acetamido-2,6-dideoxy-beta-L-arabino-hexos-4-ulose => UDP-4-amino-4,6-dideoxy-N-acetyl-beta-L-altrosamine. Reaction R09825.
Step 3: UDP-4-amino-4,6-dideoxy-N-acetyl-beta-L-altrosamine => UDP-2,4-bis(acetamido)-2,4,6-trideoxy-beta-L-altropyranose. Reaction R09842.
Step 4: UDP-2,4-bis(acetamido)-2,4,6-trideoxy-beta-L-altropyranose => 2,4-Bis(acetamido)-2,4,6-trideoxy-beta-L-altropyranose. UDP-2,4-bis(acetamido)-2,4,6-trideoxy-beta-L-altropyranose + H2O <=> 2,4-Bis(acetamido)-2,4,6-trideoxy-beta-L-altropyranose + UDP (R09834, EC 3.6.1.57). Catalysed by UDP-2,4-diacetamido-2,4,6-trideoxy-beta-L-altropyranose hydrolase: pseG (FR932_21320).
Step 5: 2,4-Bis(acetamido)-2,4,6-trideoxy-beta-L-altropyranose => Pseudaminic acid. Reaction R09841.
Step 6: Pseudaminic acid => CMP-pseudaminic acid. Pseudaminic acid + CTP <=> CMP-pseudaminic acid + Diphosphate (R09843, EC 2.7.7.81). Catalysed by pseudaminic acid cytidylyltransferase: pseF (FR932_21315).

UDP-Glc biosynthesis, Glc => UDP-Glc (module M00549, partly present)
Step 1: alpha-D-Glucose => alpha-D-Glucose 6-phosphate. Reaction R01786 or R02189.
Step 2: alpha-D-Glucose 6-phosphate => D-Glucose 1-phosphate. D-Glucose 1-phosphate <=> alpha-D-Glucose 6-phosphate (R00959, EC 5.4.2.2). Catalysed by phosphoglucomutase: FR932_06710.
Step 3: D-Glucose 1-phosphate => UDP-glucose. UTP + D-Glucose 1-phosphate <=> Diphosphate + UDP-glucose (R00289, EC 2.7.7.9). Catalysed by UTP--glucose-1-phosphate uridylyltransferase: galU (FR932_21220), galU (FR932_21340).

GDP-DDmanHep biosynthesis, sedoheptulose-7P => GDP-DDmanHep (module M01028, partly present)
Step 1: Sedoheptulose 7-phosphate <=> D-glycero-alpha-D-manno-Heptose 7-phosphate (R09769, EC 5.3.1.28). Catalysed by D-sedoheptulose 7-phosphate isomerase: lpcA.
Step 2: D-glycero-alpha-D-manno-Heptose 7-phosphate => D-glycero-alpha-D-manno-Heptose 1,7-bisphosphate. Reaction R09770.
Step 3: D-glycero-alpha-D-manno-Heptose 1,7-bisphosphate => D-glycero-alpha-D-manno-Heptose 1-phosphate. D-glycero-alpha-D-manno-Heptose 1,7-bisphosphate + H2O <=> D-glycero-alpha-D-manno-Heptose 1-phosphate + Orthophosphate (R09771, EC 3.1.3.83). Catalysed by D-glycero-D-manno-heptose 1,7-bisphosphate phosphatase: gmhB.
Step 4: D-glycero-alpha-D-manno-Heptose 1-phosphate => GDP-D-glycero-alpha-D-manno-heptose. Reaction R09772.

Further reactions
* UDP-2,4-diacetamido-2,4,6-trideoxy-beta-L-gulose => 2,4-Diacetamido-2,4,6-trideoxy-beta-L-gulose. UDP-2,4-diacetamido-2,4,6-trideoxy-beta-L-gulose + H2O <=> 2,4-Diacetamido-2,4,6-trideoxy-beta-L-gulose + UDP (R12564, EC 3.6.1.-). Catalysed by UDP-2,4-diacetamido-2,4,6-trideoxy-beta-L-gulopyranose hydrolase / UDP-2-acetamido-4-(D-alanylamino)-2,4,6-trideoxy-alpha-D-mannopyranose hydrolase: FR932_21265.
* UDP-2-acetamido-4-(D-alanylamino)-2,4,6-trideoxy-alpha-D-mannopyranose => 2-Acetamido-4-(D-alanylamino)-2,4,6-trideoxy-D-mannopyranose. UDP-2-acetamido-4-(D-alanylamino)-2,4,6-trideoxy-alpha-D-mannopyranose + H2O <=> 2-Acetamido-4-(D-alanylamino)-2,4,6-trideoxy-D-mannopyranose + UDP (R12559, EC 3.6.1.-). Catalysed by UDP-2,4-diacetamido-2,4,6-trideoxy-beta-L-gulopyranose hydrolase / UDP-2-acetamido-4-(D-alanylamino)-2,4,6-trideoxy-alpha-D-mannopyranose hydrolase: FR932_21265.
* 1,6-Anhydro-N-acetyl-beta-muramate => N-Acetylmuramic acid 6-phosphate. ATP + 1,6-Anhydro-N-acetyl-beta-muramate + H2O <=> ADP + N-Acetylmuramic acid 6-phosphate (R12755, EC 2.7.1.170). Catalysed by anhydro-N-acetylmuramic acid kinase: FR932_00375.
* N,N'-Diacetyllegionaminate => CMP-N,N'-diacetyllegionaminate. CTP + N,N'-Diacetyllegionaminate <=> CMP-N,N'-diacetyllegionaminate + Diphosphate (R10182, EC 2.7.7.82). Catalysed by CMP-N,N'-diacetyllegionaminic acid synthase: FR932_21270.
* N-Acetyl-D-glucosamine => N-Acetyl-D-glucosamine 6-phosphate. ATP + N-Acetyl-D-glucosamine <=> ADP + N-Acetyl-D-glucosamine 6-phosphate (R01201, EC 2.7.1.59). Catalysed by N-acetylglucosamine kinase: FR932_13810.
* UDP-N-acetyl-alpha-D-glucosamine <=> UDP-N-acetyl-D-mannosamine (R00420, EC 5.1.3.14). Catalysed by UDP-N-acetylglucosamine 2-epimerase (non-hydrolysing): neuC (FR932_21255).
* UDP-glucose <=> UDP-alpha-D-galactose (R00291, EC 5.1.3.2). Catalysed by UDP-glucose 4-epimerase: galE (FR932_12575), galE (FR932_21225).
* D-Glucose 1-phosphate => ADP-glucose. ATP + D-Glucose 1-phosphate <=> Diphosphate + ADP-glucose (R00948, EC 2.7.7.27). Catalysed by glucose-1-phosphate adenylyltransferase: glgC (FR932_05720), glgC (FR932_08470).
* alpha-D-Glucose 6-phosphate <=> D-Fructose 6-phosphate (R13199, EC 5.3.1.9). Catalysed by glucose-6-phosphate isomerase: FR932_17675.

Modules complete in this genome
* CMP-KDO biosynthesis, ribulose-5P => CMP-KDO (M00063)
* UDP-Gal biosynthesis, Gal => UDP-Gal (M00554)
* dTDP-L-Rha biosynthesis, Glc-1P => dTDP-L-Rha (M00793)
* UDP-GlcNAc biosynthesis, prokaryotes, Fru-6P => UDP-GlcNAc (M00909)
* UDP-MurNAc biosynthesis, Fru-6P => UDP-MurNAc (M00995)
* UDP-GlcA/GalA biosynthesis, UDP-Glc => UDP-GlcA => UDP-GalA (M00999)
